Sulfur metabolism in Pseudomonas stutzeri CGMCC 1 1803
Subsystem of EMBL GEMs Pseudomonas stutzeri CGMCC 1 1803, a genome-scale metabolic model of Pseudomonas stutzeri CGMCC 1 1803. It holds 4 reactions and 4 genes.
The model file names no subsystems; reactions are grouped by the subsystem or pathway that their identifiers have in BiGG, VMH, KEGG or MetaCyc, so a group may be only a fragment of its pathway.

1. Adenosine 5'-phosphosulfate reductase;, EC 1.8.4.10
   Adenosine 5'-phosphosulfate + Reduced thioredoxin → AMP + 2 H+ + Sulfite + Oxidized thioredoxin  (cytosol)
   Genes: WP_011913167.1

2. Sulfite reductase (NADPH2), EC 1.8.1.2
   5 H+ + 3 Nicotinamide adenine dinucleotide phosphate - reduced + Sulfite → 3 H2O + Hydrogen sulfide + 3 Nicotinamide adenine dinucleotide phosphate  (cytosol)
   Genes: WP_011913362.1 and WP_013981897.1

3. FMNH2 dependent monooxygenase
   Reduced FMN + O2 + Taurine → Aminoacetaldehyde + FMN + H+ + H2O + Sulfite  (cytosol)

4. Aminoacetaldehyde oxidation
   Aminoacetaldehyde + H2O + Nicotinamide adenine dinucleotide → Glycine + 2 H+ + Nicotinamide adenine dinucleotide - reduced  (cytosol)
   Genes: WP_013982308.1

Genes: WP_013982308.1, WP_011913167.1, WP_011913362.1, WP_013981897.1